A KEGG organism pathway
Organism: Corynebacterium pseudotuberculosis CIP 52.97 (Prokaryotes > Bacteria > Actinomycetota > Corynebacterium)
Derived from the reference map by orthology, which does not show that the pathway is active here.

## Reaction sequence 1
Step 1: Pyruvate => (S)-2-Acetolactate. (S)-2-Acetolactate + CO2 <=> 2 Pyruvate (R00226, EC 2.2.1.6). Catalysed by acetolactate synthase I/II/III large subunit: CPCIP5297_04630; acetolactate synthase I/III small subunit: ilvN (CPCIP5297_04635).
Step 2: (S)-2-Acetolactate <=> 3-Hydroxy-3-methyl-2-oxobutanoic acid (R05071, EC 1.1.1.86). Catalysed by ketol-acid reductoisomerase: ilvC (CPCIP5297_04640).
Step 3: 3-Hydroxy-3-methyl-2-oxobutanoic acid => (R)-2,3-Dihydroxy-3-methylbutanoate. (R)-2,3-Dihydroxy-3-methylbutanoate + NADP+ <=> 3-Hydroxy-3-methyl-2-oxobutanoic acid + NADPH + H+ (R04440, EC 1.1.1.86). Catalysed by ketol-acid reductoisomerase: ilvC.
  Alternative to steps 2-3: (S)-2-Acetolactate => (R)-2,3-Dihydroxy-3-methylbutanoate. (R)-2,3-Dihydroxy-3-methylbutanoate + NADP+ <=> (S)-2-Acetolactate + NADPH + H+ (R04439, EC 1.1.1.86). Catalysed by ketol-acid reductoisomerase: ilvC.
Step 4: (R)-2,3-Dihydroxy-3-methylbutanoate => 3-Methyl-2-oxobutanoic acid. (R)-2,3-Dihydroxy-3-methylbutanoate <=> 3-Methyl-2-oxobutanoic acid + H2O (R04441, EC 4.2.1.9). Catalysed by dihydroxy-acid dehydratase: ilvD (CPCIP5297_04615).
Step 5: 3-Methyl-2-oxobutanoic acid <=> L-Valine. L-Valine + 2-Oxoglutarate <=> 3-Methyl-2-oxobutanoic acid + L-Glutamate (R01214, EC 2.6.1.42). Catalysed by branched-chain amino acid aminotransferase: CPCIP5297_07400.
Step 6: New starting compound: 2-Oxobutanoate => (S)-2-Aceto-2-hydroxybutanoate. Pyruvate + 2-Oxobutanoate <=> (S)-2-Aceto-2-hydroxybutanoate + CO2 (R08648, EC 2.2.1.6). Catalysed by acetolactate synthase I/II/III large subunit: CPCIP5297_04630; acetolactate synthase I/III small subunit: ilvN.
Step 7: (S)-2-Aceto-2-hydroxybutanoate <=> (R)-3-Hydroxy-3-methyl-2-oxopentanoate (R05069, EC 1.1.1.86). Catalysed by ketol-acid reductoisomerase: ilvC.
Step 8: (R)-3-Hydroxy-3-methyl-2-oxopentanoate => (R)-2,3-Dihydroxy-3-methylpentanoate. (R)-2,3-Dihydroxy-3-methylpentanoate + NADP+ <=> (R)-3-Hydroxy-3-methyl-2-oxopentanoate + NADPH + H+ (R05068, EC 1.1.1.86). Catalysed by ketol-acid reductoisomerase: ilvC.
Step 9: (R)-2,3-Dihydroxy-3-methylpentanoate => (S)-3-Methyl-2-oxopentanoic acid. (R)-2,3-Dihydroxy-3-methylpentanoate <=> (S)-3-Methyl-2-oxopentanoic acid + H2O (R05070, EC 4.2.1.9). Catalysed by dihydroxy-acid dehydratase: ilvD.
Step 10: (S)-3-Methyl-2-oxopentanoic acid <=> L-Isoleucine. L-Isoleucine + 2-Oxoglutarate <=> (S)-3-Methyl-2-oxopentanoic acid + L-Glutamate (R02199, EC 2.6.1.42). Catalysed by branched-chain amino acid aminotransferase: CPCIP5297_07400.

## Reaction sequence 2
Step 1: Oxaloacetate + Acetyl-CoA => Citrate. Citrate + CoA <=> Acetyl-CoA + H2O + Oxaloacetate (R00351, EC 2.3.3.1). Catalysed by citrate synthase: CPCIP5297_03190.
Step 2: Citrate => Isocitrate. Citrate <=> cis-Aconitate + H2O (R01325, EC 4.2.1.3). Catalysed by aconitate hydratase A / 2-methylisocitrate dehydratase: acnA (CPCIP5297_05600). Then: Isocitrate <=> cis-Aconitate + H2O (R01900, EC 4.2.1.3). Catalysed by aconitate hydratase A / 2-methylisocitrate dehydratase: acnA. Alternatively: Citrate <=> Isocitrate (R01324, EC 4.2.1.3). Catalysed by aconitate hydratase A / 2-methylisocitrate dehydratase: acnA.
Step 3: Isocitrate => 2-Oxoglutarate. Isocitrate + NADP+ <=> Oxalosuccinate + NADPH + H+ (R01899, EC 1.1.1.42). Catalysed by isocitrate dehydrogenase: CPCIP5297_02465. Then: Oxalosuccinate <=> 2-Oxoglutarate + CO2 (R00268, EC 1.1.1.42). Catalysed by isocitrate dehydrogenase: CPCIP5297_02465. Alternatively: Isocitrate + NADP+ <=> 2-Oxoglutarate + CO2 + NADPH + H+ (R00267, EC 1.1.1.42). Catalysed by isocitrate dehydrogenase: CPCIP5297_02465.

## Reaction sequence 3
Step 1: L-Glutamate => N-Acetyl-L-glutamate. Acetyl-CoA + L-Glutamate <=> CoA + N-Acetyl-L-glutamate (R00259, EC 2.3.1.1). Catalysed by glutamate N-acetyltransferase / amino-acid N-acetyltransferase: argJ (CPCIP5297_04965); N-acetylglutamate synthase: CPCIP5297_09445.
Step 2: N-Acetyl-L-glutamate => N-Acetyl-L-glutamate 5-phosphate. ATP + N-Acetyl-L-glutamate <=> ADP + N-Acetyl-L-glutamate 5-phosphate (R02649, EC 2.7.2.8). Catalysed by acetylglutamate kinase: argB (CPCIP5297_04970).
Step 3: N-Acetyl-L-glutamate 5-phosphate => N-Acetyl-L-glutamate 5-semialdehyde. N-Acetyl-L-glutamate 5-semialdehyde + Orthophosphate + NADP+ <=> N-Acetyl-L-glutamate 5-phosphate + NADPH + H+ (R03443, EC 1.2.1.38). Catalysed by N-acetyl-gamma-glutamyl-phosphate reductase: CPCIP5297_04960.
Step 4: N-Acetyl-L-glutamate 5-semialdehyde => N-Acetylornithine. N-Acetylornithine + 2-Oxoglutarate <=> N-Acetyl-L-glutamate 5-semialdehyde + L-Glutamate (R02283, EC 2.6.1.11). Catalysed by acetylornithine/N-succinyldiaminopimelate aminotransferase: CPCIP5297_04975.
Step 5: N-Acetylornithine => L-Ornithine. N-Acetylornithine + L-Glutamate <=> L-Ornithine + N-Acetyl-L-glutamate (R02282, EC 2.3.1.35). Catalysed by glutamate N-acetyltransferase / amino-acid N-acetyltransferase: argJ.

## Reaction sequence 4
Step 1: 3-Methyl-2-oxobutanoic acid + Acetyl-CoA => alpha-Isopropylmalate. alpha-Isopropylmalate + CoA <=> Acetyl-CoA + 3-Methyl-2-oxobutanoic acid + H2O (R01213, EC 2.3.3.13). Catalysed by 2-isopropylmalate synthase: leuA (CPCIP5297_00915).
Step 2: alpha-Isopropylmalate => (2R,3S)-3-Isopropylmalate. alpha-Isopropylmalate <=> 2-Isopropylmaleate + H2O (R03968, EC 4.2.1.33). Catalysed by 3-isopropylmalate/(R)-2-methylmalate dehydratase large subunit: leuC (CPCIP5297_04740); 3-isopropylmalate/(R)-2-methylmalate dehydratase small subunit: leuD (CPCIP5297_04745). Then: (2R,3S)-3-Isopropylmalate <=> 2-Isopropylmaleate + H2O (R04001, EC 4.2.1.33). Catalysed by 3-isopropylmalate/(R)-2-methylmalate dehydratase large subunit: leuC; 3-isopropylmalate/(R)-2-methylmalate dehydratase small subunit: leuD.
Step 3: (2R,3S)-3-Isopropylmalate => 4-Methyl-2-oxopentanoate. (2R,3S)-3-Isopropylmalate + NAD+ <=> (2S)-2-Isopropyl-3-oxosuccinate + NADH + H+ (R04426, EC 1.1.1.85). Catalysed by 3-isopropylmalate dehydrogenase: CPCIP5297_04665. Then: 4-Methyl-2-oxopentanoate + CO2 <=> (2S)-2-Isopropyl-3-oxosuccinate (R01652). Non-enzymatic.

## Reaction sequence 5 (genes listed for only part of it)
Step 1: Pyruvate => (R)-2-Methylmalate. Reaction R07399. No gene is listed for this step.
Step 2: (R)-2-Methylmalate => 2-Methylmaleate. (R)-2-Methylmalate <=> 2-Methylmaleate + H2O (R03896, EC 4.2.1.35). Catalysed by 3-isopropylmalate/(R)-2-methylmalate dehydratase large subunit: leuC; 3-isopropylmalate/(R)-2-methylmalate dehydratase small subunit: leuD.
Step 3: 2-Methylmaleate => D-erythro-3-Methylmalate. 2-Methylmaleate + H2O <=> D-erythro-3-Methylmalate (R03898, EC 4.2.1.35). Catalysed by 3-isopropylmalate/(R)-2-methylmalate dehydratase large subunit: leuC; 3-isopropylmalate/(R)-2-methylmalate dehydratase small subunit: leuD.
Step 4: D-erythro-3-Methylmalate => 2-Oxobutanoate. 2-Oxobutanoate + CO2 + NADH + H+ <=> D-erythro-3-Methylmalate + NAD+ (R00994, EC 1.1.1.85). Catalysed by 3-isopropylmalate dehydrogenase: CPCIP5297_04665.

## Further reactions
  L-Aspartate => 4-Phospho-L-aspartate. ATP + L-Aspartate <=> ADP + 4-Phospho-L-aspartate (R00480, EC 2.7.2.4). Catalysed by aspartate kinase: CPCIP5297_00965.
  4-Phospho-L-aspartate => L-Aspartate 4-semialdehyde. L-Aspartate 4-semialdehyde + Orthophosphate + NADP+ <=> 4-Phospho-L-aspartate + NADPH + H+ (R02291, EC 1.2.1.11). Catalysed by aspartate-semialdehyde dehydrogenase: CPCIP5297_00975.
  2-Oxoglutarate <=> L-Glutamate. L-Alanine + 2-Oxoglutarate <=> Pyruvate + L-Glutamate (R00258, EC 2.6.1.2). Catalysed by alanine-synthesizing transaminase: CPCIP5297_09950.
  2-Oxoglutarate => Succinyl-CoA. 2-Oxoglutarate + CoA + NAD+ <=> Succinyl-CoA + CO2 + NADH + H+ (R08549, EC 1.2.1.105). Catalysed by dihydrolipoyl dehydrogenase: lpdA (CPCIP5297_01295); multifunctional 2-oxoglutarate metabolism enzyme: CPCIP5297_04170.
  2-Oxoadipate => Glutaryl-CoA. 2-Oxoadipate + CoA + NAD+ <=> Glutaryl-CoA + CO2 + NADH + H+ (R01933, EC 1.2.1.-). Catalysed by dihydrolipoyl dehydrogenase: lpdA.
  Pyruvate => Acetyl-CoA. Pyruvate + CoA + NAD+ <=> Acetyl-CoA + CO2 + NADH + H+ (R00209, EC 1.2.1.104). Catalysed by pyruvate dehydrogenase E1 component: aceE (CPCIP5297_07665); dihydrolipoyl dehydrogenase: lpdA; pyruvate dehydrogenase E2 component (dihydrolipoyllysine-residue acetyltransferase): sucB (CPCIP5297_07415).
  (S)-2-Acetolactate => (R)-Acetoin. (S)-2-Acetolactate <=> (R)-Acetoin + CO2 (R02948, EC 4.1.1.5). Catalysed by acetolactate decarboxylase: budA (CPCIP5297_04115).
  3-Methyl-2-oxobutanoic acid => 2-Methylpropanoyl-CoA. 3-Methyl-2-oxobutanoic acid + CoA + NAD+ <=> 2-Methylpropanoyl-CoA + CO2 + NADH + H+ (R01210, EC 1.2.1.25). Catalysed by dihydrolipoyl dehydrogenase: lpdA.
  2-Oxobutanoate <=> (S)-2-Aminobutanoate. (S)-2-Aminobutanoate + 2-Oxoglutarate <=> 2-Oxobutanoate + L-Glutamate (R10991, EC 2.6.1.42). Catalysed by branched-chain amino acid aminotransferase: CPCIP5297_07400.
  (S)-3-Methyl-2-oxopentanoic acid => (S)-2-Methylbutanoyl-CoA. (S)-3-Methyl-2-oxopentanoic acid + CoA + NAD+ <=> (S)-2-Methylbutanoyl-CoA + CO2 + NADH + H+ (R03171, EC 1.2.1.25). Catalysed by dihydrolipoyl dehydrogenase: lpdA.
  alpha-Isopropylmalate => (2R,3S)-3-Isopropylmalate. (2R,3S)-3-Isopropylmalate <=> alpha-Isopropylmalate (R10170, EC 4.2.1.33). Catalysed by 3-isopropylmalate/(R)-2-methylmalate dehydratase large subunit: leuC; 3-isopropylmalate/(R)-2-methylmalate dehydratase small subunit: leuD.
  (2R,3S)-3-Isopropylmalate => 4-Methyl-2-oxopentanoate. (2R,3S)-3-Isopropylmalate + NAD+ <=> 4-Methyl-2-oxopentanoate + CO2 + NADH + H+ (R10052, EC 1.1.1.85). Catalysed by 3-isopropylmalate dehydrogenase: CPCIP5297_04665.
  4-Methyl-2-oxopentanoate <=> L-Leucine. L-Leucine + 2-Oxoglutarate <=> 4-Methyl-2-oxopentanoate + L-Glutamate (R01090, EC 2.6.1.42). Catalysed by branched-chain amino acid aminotransferase: CPCIP5297_07400.
  4-Methyl-2-oxopentanoate => 3-Methylbutanoyl-CoA. 4-Methyl-2-oxopentanoate + CoA + NAD+ <=> 3-Methylbutanoyl-CoA + CO2 + NADH + H+ (R01651, EC 1.2.1.25). Catalysed by dihydrolipoyl dehydrogenase: lpdA.
  2-(2'-Methylthio)ethylmalic acid <=> 3-(2'-Methylthio)ethylmalic acid (R08620, EC 4.2.1.170). Catalysed by 3-isopropylmalate/(R)-2-methylmalate dehydratase large subunit: leuC.
  Links 2-Oxo-5-methylthiopentanoic acid and Homomethionine. 2-Oxo-5-methylthiopentanoic acid + L-Amino acid <=> Homomethionine + 2-Oxo acid (R08622, EC 2.6.1.-). Catalysed by branched-chain amino acid aminotransferase: CPCIP5297_07400.
  2-(3'-Methylthio)propylmalic acid <=> 3-(3'-Methylthio)propylmalic acid (R08624, EC 4.2.1.170). Catalysed by 3-isopropylmalate/(R)-2-methylmalate dehydratase large subunit: leuC.
  Links 2-Oxo-6-methylthiohexanoic acid and Dihomomethionine. 2-Oxo-6-methylthiohexanoic acid + L-Amino acid <=> Dihomomethionine + 2-Oxo acid (R08626, EC 2.6.1.-). Catalysed by branched-chain amino acid aminotransferase: CPCIP5297_07400.
  2-(4'-Methylthio)butylmalic acid <=> 3-(4'-Methylthio)butylmalic acid (R08628, EC 4.2.1.170). Catalysed by 3-isopropylmalate/(R)-2-methylmalate dehydratase large subunit: leuC.
  2-(5'-Methylthio)pentylmalic acid <=> 3-(5'-Methylthio)pentylmalic acid (R08634, EC 4.2.1.170). Catalysed by 3-isopropylmalate/(R)-2-methylmalate dehydratase large subunit: leuC.
  2-(6'-Methylthio)hexylmalic acid <=> 3-(6'-Methylthio)hexylmalic acid (R08641, EC 4.2.1.170). Catalysed by 3-isopropylmalate/(R)-2-methylmalate dehydratase large subunit: leuC.
  2-(7'-Methylthio)heptylmalic acid <=> 3-(7'-Methylthio)heptylmalic acid (R08645, EC 4.2.1.170). Catalysed by 3-isopropylmalate/(R)-2-methylmalate dehydratase large subunit: leuC.

This pathway is 2-Oxocarboxylic acid metabolism - Corynebacterium pseudotuberculosis CIP 52.97.
KEGG pathway coi01210
Class: Pathway map

2-Oxocarboxylic acids, also called 2-oxo acids and alpha-keto acids, are the most elementary set of metabolites that includes pyruvate (2-oxopropanoate), 2-oxobutanoate, oxaloacetate (2-oxosuccinate) and 2-oxoglutarate. This diagram illustrates the architecture of chain extension and modification reaction modules for 2-oxocarboxylic acids. The chain extension module RM001 is a tricarboxylic pathway where acetyl-CoA derived carbon is used to extend the chain length by one. The chain modification modules RM002 (including RM032) and RM033, together with a reductive amination step (RC00006 or RC00036), generate basic and branched-chain amino acids, respectively. The modification module RM030 is used in the biosynthesis of glucosinolates, a class of plant secondary metabolites, for conversion to oxime followed by addition of thio-glucose moiety. Furthermore, the chain extension from 2-oxoadipate to 2-oxosuberate is followed by coenzyme B biosynthesis in methonogenic archaea.

## Modules complete in this genome
  Valine/isoleucine biosynthesis, pyruvate => valine / 2-oxobutanoate => isoleucine (M00019)
  Ornithine biosynthesis, glutamate => ornithine (M00028)
  Citrate cycle, first carbon oxidation, oxaloacetate => 2-oxoglutarate (M00010)
  Citrate cycle, second carbon oxidation, 2-oxoglutarate => oxaloacetate (M00011)
  Leucine biosynthesis, 2-oxoisovalerate => 2-oxoisocaproate (M00432)
  Pyruvate oxidation, pyruvate => acetyl-CoA (M00307)
